One subsystem of R_gnavus (DriesClose/Validation-PaRMMoSaHN), a genome-scale metabolic model of an organism or community that the file does not name: 8 reactions and 3 genes.

1. UTP:N-acetyl-alpha-D-glucosamine-1-phosphate uridylyltransferase, EC 2.7.7.23
   UTP + N-Acetyl-D-glucosamine1-phosphate ⇌ PPi + UDP-N-acetylglucosamine  (cytosol)

2. D-glucose-6-phosphate aldose-ketose-isomerase, EC 5.3.1.9
   D-glucose-6-phosphate ⇌ D-fructose-6-phosphate  (cytosol)
   Genes: BPNJPA_03435

3. L-glutamine:D-fructose-6-phosphate isomerase (deaminating), EC 2.6.1.16, 5.3.1.19
   L-Glutamine + D-fructose-6-phosphate ⇌ L-Glutamate + D-Glucosamine phosphate  (cytosol)
   Genes: BPNJPA_10070

4. L-glutamine:D-fructose-6-phosphate isomerase (deaminating), EC 2.6.1.16, 5.3.1.19
   L-Glutamine + 6-O-phosphonato-beta-D-fructofuranose ⇌ L-Glutamate + D-Glucosamine phosphate  (cytosol)
   Genes: BPNJPA_10070

5. D-Glucosamine 1-phosphate 1,6-phosphomutase, EC 5.4.2.10
   D-Glucosamine1-phosphate ⇌ D-Glucosamine phosphate  (cytosol)
   Genes: BPNJPA_01295

6. beta-D-Glucose 6-phosphate ketol-isomerase, EC 5.3.1.9
   beta-D-Glucose 6-phosphate ⇌ D-fructose-6-phosphate  (cytosol)
   Genes: BPNJPA_03435

7. alpha-D-Glucose 6-phosphate ketol-isomerase, EC 5.3.1.9
   D-glucose-6-phosphate ⇌ beta-D-Glucose 6-phosphate  (cytosol)
   Genes: BPNJPA_03435

8. alpha-D-Glucose 6-phosphate ketol-isomerase, EC 5.3.1.9
   6-O-phosphonato-alpha-D-glucopyranose ⇌ 6-O-phosphonato-beta-D-fructofuranose  (cytosol)
   Genes: BPNJPA_03435

Subsystem: UDP-N-acetyl-D-glucosamine biosynthesis I